One subsystem of SRR9206269.asm1 (Gibbons-Lab/2021_microbiome_course_data), a genome-scale metabolic model of an organism or community that the file does not name: 51 reactions and 35 genes.
The model file names no subsystems; reactions are grouped by the subsystem or pathway that their identifiers have in BiGG, VMH, KEGG or MetaCyc, so a group may be only a fragment of its pathway.

1. Calcium / sodium antiporter (1:1)
   Calcium [cytosol] + Sodium [periplasm] ⇌ Calcium [periplasm] + Sodium [cytosol]
   Genes: k141_70_25

2. Iron (II) transport via ABC system (periplasm)
   ATP [cytosol] + Fe2+ [periplasm] + H2O [cytosol] → ADP [cytosol] + Fe2+ [cytosol] + H+ [cytosol] + Phosphate [cytosol]
   Genes: k141_58_44 or (k141_42_275 and k141_71_143)

3. Ferroxidase, EC 1.16.3.1
   4 Fe2+ + 4 H+ + O2 → 4 Iron (Fe3+) + 2 H2O  (cytosol)
   Genes: k141_42_39

4. Iron (II) transport in via proton symport (periplasm)
   Fe2+ [periplasm] + H+ [periplasm] → Fe2+ [cytosol] + H+ [cytosol]
   Genes: k141_28_17

5. Iron (+2) transport in via permease (no H+)
   Fe2+ [periplasm] → Fe2+ [cytosol]
   Genes: k141_70_24

6. Iron transport from ferric-dicitrate via ABC system (periplasm)
   ATP [cytosol] + Fe(III)dicitrate [periplasm] + H2O [cytosol] → ADP [cytosol] + 2 Citrate [cytosol] + Iron (Fe3+) [cytosol] + H+ [cytosol] + Phosphate [cytosol]
   Genes: k141_48_80 or (k141_42_275 and k141_42_276)

7. Fe-enterobactin transport via ABC system (periplasm), EC 3.6.3.34
   ATP [cytosol] + Fe-enterobactin [periplasm] + H2O [cytosol] → ADP [cytosol] + Fe-enterobactin [cytosol] + H+ [cytosol] + Phosphate [cytosol]
   Genes: k141_42_275 and k141_42_276

8. Fe-enterobactin reduction (Fe(III)-unloading)
   2 Fe-enterobactin + Reduced FMN → 2 Enterochelin + 2 Fe2+ + FMN C17H19N4O9P + 2 H+  (cytosol)

9. Enterochelin transport (secretion periplasm)
   Enterochelin [periplasm] + H+ [periplasm] → Enterochelin [extracellular space] + H+ [cytosol]

10. Ferroxidase, EC 1.16.3.1
   4 Fe2+ + 4 H+ + O2 → 4 Iron (Fe3+) + 2 H2O  (periplasm)

11. Iron (III) transport via ABC system (periplasm to cytoplasm), EC 3.6.3.30
   ATP [cytosol] + Iron (Fe3+) [periplasm] + H2O [cytosol] → ADP [cytosol] + Iron (Fe3+) [cytosol] + H+ [cytosol] + Phosphate [cytosol]
   Genes: k141_71_46 or (k141_48_80 and k141_71_46)

12. Mercury (Hg+2) ABC transporter (periplasm)
   ATP [cytosol] + H2O [cytosol] + Mercury charged 2 [cytosol] → ADP [cytosol] + H+ [cytosol] + Mercury charged 2 [periplasm] + Phosphate [cytosol]
   Genes: k141_42_118 or k141_51_93

13. Magnesium (+2) transport in via diffusion
   Magnesium [periplasm] → Magnesium [cytosol]
   Genes: k141_50_157

14. Magnesium (Mg+2) ABC transporter (ubtake, periplasm), EC 3.6.3.2
   ATP [cytosol] + H2O [cytosol] + Magnesium [periplasm] → ADP [cytosol] + H+ [cytosol] + Magnesium [cytosol] + Phosphate [cytosol]
   Genes: k141_70_181 or k141_7_86

15. Nitrious oxide transport (diffusion)
   Nitrous oxide [periplasm] ⇌ Nitrous oxide [cytosol]
   Genes: none (spontaneous)

16. Sodium proton antiporter (H:NA is 2) (periplasm)
   2 H+ [periplasm] + Sodium [cytosol] → 2 H+ [cytosol] + Sodium [periplasm]
   Genes: k141_70_147

17. Sodium transport out via proton antiport (cytoplasm to periplasm)
   H+ [periplasm] + Sodium [cytosol] → H+ [cytosol] + Sodium [periplasm]
   Genes: k141_70_110 or k141_73_19

18. Ammonia reversible transport (periplasm)
   Ammonium [periplasm] ⇌ Ammonium [cytosol]
   Genes: none (spontaneous)

19. O2 transport via diffusion (periplasm)
   O2 [periplasm] ⇌ O2 [cytosol]
   Genes: none (spontaneous)

20. Phosphate reversible transport via symport (periplasm)
   H+ [periplasm] + Phosphate [periplasm] → H+ [cytosol] + Phosphate [cytosol]

21. Salmochelin S4 Fe III transport via ABC system periplasm
   ATP [cytosol] + H2O [cytosol] + Salmochelin-S4-Fe-III [periplasm] → ADP [cytosol] + H+ [cytosol] + Phosphate [cytosol] + Salmochelin-S4-Fe-III [cytosol]
   Genes: k141_42_275 and k141_42_276

22. Salmochelin S4 Fe III reduction Fe III unloading
   FADH2 + 2 Salmochelin-S4-Fe-III → FAD + 2 Fe2+ + 4 H+ + 2 Salmochelin-S4  (cytosol)

23. Salmochelin S4 transport secretion periplasm
   H+ [periplasm] + Salmochelin-S4 [periplasm] → H+ [cytosol] + Salmochelin-S4 [extracellular space]

24. Sulfate transport in via proton symport (periplasm to cytoplasm)
   H+ [periplasm] + Sulfate [periplasm] → H+ [cytosol] + Sulfate [cytosol]
   Genes: k141_73_6

25. Sulfate transport via ABC system (periplasm), EC 3.6.3.25
   ATP [cytosol] + H2O [cytosol] + Sulfate [periplasm] → ADP [cytosol] + H+ [cytosol] + Phosphate [cytosol] + Sulfate [cytosol]
   Genes: k141_22_64 or k141_69_97

26. Thiosulfate transport via ABC system (periplasm), EC 3.6.3.25
   ATP [cytosol] + H2O [cytosol] + Thiosulfate [periplasm] → ADP [cytosol] + H+ [cytosol] + Phosphate [cytosol] + Thiosulfate [cytosol]
   Genes: k141_22_64 or k141_69_97

27. Cadmium (Cd+2) ABC transporter (periplasm), EC 3.6.3.3, 3.6.3.46
   ATP [cytosol] + Cadmium [cytosol] + H2O [cytosol] → ADP [cytosol] + Cadmium [periplasm] + H+ [cytosol] + Phosphate [cytosol]
   Genes: k141_42_118 or k141_51_93

28. Cadmium (+2) transport in via permease (no H+)
   Cadmium [periplasm] → Cadmium [cytosol]
   Genes: k141_70_24

29. Cadmium (Cd+2) transport out via proton antiport (periplasm)
   Cadmium [cytosol] + H+ [periplasm] → Cadmium [periplasm] + H+ [cytosol]
   Genes: k141_51_34

30. Chloride transport out via proton antiport (2:1) (periplasm)
   2 Chloride [cytosol] + H+ [periplasm] → 2 Chloride [periplasm] + H+ [cytosol]
   Genes: k141_73_143

31. Chloride ion transport in via diffusion (periplasm)
   Chloride [periplasm] → Chloride [cytosol]
   Genes: k141_73_143

32. Cobalt (Co+2) ABC transporter (periplasm)
   ATP [cytosol] + Co2+ [cytosol] + H2O [cytosol] → ADP [cytosol] + Co2+ [periplasm] + H+ [cytosol] + Phosphate [cytosol]
   Genes: k141_42_118 or k141_51_93 or k141_73_74

33. Cobalt transport in via permease (no H+)
   Co2+ [periplasm] → Co2+ [cytosol]
   Genes: k141_50_157 or k141_70_24

34. Cobalt (Co+2) transport out via proton antiport (periplasm)
   Co2+ [cytosol] + H+ [periplasm] → Co2+ [periplasm] + H+ [cytosol]
   Genes: k141_51_34

35. Cobalt II transport via ABC system periplasm I
   ATP [cytosol] + Co2+ [periplasm] + H2O [cytosol] → ADP [cytosol] + Co2+ [cytosol] + H+ [cytosol] + Phosphate [cytosol]
   Genes: k141_51_88 or k141_73_74

36. Copper (Cu+2) ABC transporter (periplasm), EC 3.6.3.4
   ATP [cytosol] + Copper [cytosol] + H2O [cytosol] → ADP [cytosol] + Copper [periplasm] + H+ [cytosol] + Phosphate [cytosol]
   Genes: k141_42_118 or k141_51_93

37. Copper transport in via permease (no H+)
   Copper [periplasm] → Copper [cytosol]
   Genes: k141_70_24

38. Potassium ABC transporter (periplasm), EC 3.6.3.10, 3.6.3.12
   ATP [cytosol] + H2O [cytosol] + Potassium [periplasm] → ADP [cytosol] + H+ [cytosol] + Potassium [cytosol] + Phosphate [cytosol]
   Genes: (k141_42_117 and k141_42_118) or (k141_42_117 and k141_42_118 and k141_42_119) or (k141_42_117 and k141_42_118 and k141_42_121)

39. Potassium transport out via proton antiport (periplasm)
   H+ [periplasm] + Potassium [cytosol] → H+ [cytosol] + Potassium [periplasm]
   Genes: k141_22_34 or k141_46_14

40. Potassium transport in via proton symport (periplasm)
   H+ [periplasm] + Potassium [periplasm] → H+ [cytosol] + Potassium [cytosol]
   Genes: k141_71_138 or k141_7_36 or (k141_71_138 and k141_7_36)

41. Manganese (Mn+2) transport out via proton antiport (periplasm)
   H+ [periplasm] + Manganese [cytosol] → H+ [cytosol] + Manganese [periplasm]
   Genes: k141_51_34

42. Manganese transport in via permease (no H+)
   Manganese [periplasm] → Manganese [cytosol]
   Genes: k141_70_24

43. Manganese Mn2 transport via ABC system periplasm, EC 3.6.3.35
   ATP [cytosol] + H2O [cytosol] + Manganese [periplasm] → ADP [cytosol] + H+ [cytosol] + Manganese [cytosol] + Phosphate [cytosol]
   Genes: k141_3_28 or k141_71_203 or (k141_42_275 and k141_71_143) or (k141_71_143 and k141_71_203)

44. Nickle (Ni+2) ABC transporter (periplasm), EC 3.6.3.24
   ATP [cytosol] + H2O [cytosol] + Nickel [cytosol] → ADP [cytosol] + H+ [cytosol] + Nickel [periplasm] + Phosphate [cytosol]
   Genes: k141_42_118 or k141_51_93

45. Nickel (+2) transport in via permease (no H+)
   Nickel [periplasm] → Nickel [cytosol]
   Genes: k141_50_157

46. Nickle (Ni+2) transport out via proton antiport (periplasm)
   H+ [periplasm] + Nickel [cytosol] → H+ [cytosol] + Nickel [periplasm]
   Genes: k141_51_34

47. Nickel transport via ABC system (uptake, periplasm), EC 3.6.3.24
   ATP [cytosol] + H2O [cytosol] + Nickel [periplasm] → ADP [cytosol] + H+ [cytosol] + Nickel [cytosol] + Phosphate [cytosol]
   Genes: k141_71_227 or k141_73_74

48. Zinc (Zn+2) ABC transporter, efflux (periplasm), EC 3.6.3.5
   ATP [cytosol] + H2O [cytosol] + Zinc [cytosol] → ADP [cytosol] + H+ [cytosol] + Phosphate [cytosol] + Zinc [periplasm]
   Genes: k141_42_118 or k141_51_93

49. Zinc transport in via permease (no H+)
   Zinc [periplasm] → Zinc [cytosol]
   Genes: k141_70_24

50. Zinc (Zn+2) transport out via proton antiport (periplasm)
   H+ [periplasm] + Zinc [cytosol] → H+ [cytosol] + Zinc [periplasm]
   Genes: k141_51_34

51. Zinc (Zn+2) transport via ABC system (periplasm), EC 3.6.3.5
   ATP [cytosol] + H2O [cytosol] + Zinc [periplasm] → ADP [cytosol] + H+ [cytosol] + Phosphate [cytosol] + Zinc [cytosol]
   Genes: k141_3_28 or k141_71_203 or (k141_71_143 and k141_71_203)

Genes: k141_70_25, k141_42_118, k141_51_93, k141_51_34, k141_70_24, k141_73_143, k141_73_74, k141_50_157, k141_51_88, k141_58_44, k141_42_275, k141_71_143, k141_28_17, k141_48_80, k141_42_276, k141_71_46, k141_42_39, k141_42_117, k141_42_119, k141_42_121, k141_71_138, k141_7_36, k141_22_34, k141_46_14, k141_70_181, k141_7_86, k141_3_28, k141_71_203, k141_70_147, k141_70_110, k141_73_19, k141_71_227, k141_73_6, k141_22_64, k141_69_97

Subsystem: Inorganic Ion Transport and Metabolism